Treponema_bryantii_NK4A124_[TrebryNK4A124_FD]-draft (thh32/MiMiC2): serotonin and melatonin biosynthesis
Organism: Treponema bryantii NK4A124
7 reactions and 1 gene.

reaction | equation | compartment | EC | gene rule | PMID
rxn00484_c0: L-Tryptophan decarboxy-lyase | H+ + L-Tryptophan => CO2 + Tryptamine | cytosol | 4.1.1.28, 4.1.1.26, 4.1.1.27 | scaffold00003_24979_26310 | -
rxn00497_c0: L-phenylalanine carboxy-lyase (phenylethylamine-forming) | H+ + L-Phenylalanine => CO2 + Phenethylamine | cytosol | 4.1.1.28, 4.1.1.26, 4.1.1.27 | scaffold00003_24979_26310 | -
rxn00529_c0: L-tyrosine carboxy-lyase (tyramine-forming) | H+ + L-Tyrosine => CO2 + Tyramine | cytosol | 4.1.1.28, 4.1.1.26, 4.1.1.27 | scaffold00003_24979_26310 | -
rxn00866_c0: L-histidine carboxy-lyase (histamine-forming) | H+ + L-Histidine => CO2 + Histamine | cytosol | 4.1.1.28, 4.1.1.26, 4.1.1.27 | scaffold00003_24979_26310 | -
rxn01499_c0: 3,4-Dihydroxy-L-phenylalanine carboxy-lyase | H+ + L-Dopa => CO2 + Dopamine | cytosol | 4.1.1.28, 4.1.1.26, 4.1.1.27 | scaffold00003_24979_26310 | -
rxn01948_c0: 5-Hydroxy-L-tryptophan decarboxy-lyase | H+ + 5-Hydroxy-L-tryptophan => CO2 + Serotonin | cytosol | 4.1.1.28, 4.1.1.26, 4.1.1.27 | scaffold00003_24979_26310 | -
rxn03360_c0: 5-Hydroxykynurenamine decarboxy-lyase | H+ + 5-Hydroxykynurenine => CO2 + 5-Hydroxykynurenamine | cytosol | 4.1.1.28, 4.1.1.26, 4.1.1.27 | scaffold00003_24979_26310 | -